A KEGG organism pathway
Organism: Bacillus sp. E25 (Prokaryotes > Bacteria > Bacilli > Bacillus)
Derived from the reference map by orthology, which does not show that the pathway is active here.

## Reactions
di-trans,poly-cis-Undecaprenyl diphosphate => di-trans,poly-cis-Undecaprenyl phosphate. di-trans,poly-cis-Undecaprenyl diphosphate + H2O <=> di-trans,poly-cis-Undecaprenyl phosphate + Orthophosphate (R05627, EC 3.6.1.27). Catalysed by undecaprenyl-diphosphatase: DPQ26_01900, DPQ26_03695, DPQ26_07340, DPQ26_14745; undecaprenyl-diphosphatase: DPQ26_14510, DPQ26_18310.
UDP-N-acetyl-D-glucosamine + di-trans,poly-cis-Undecaprenyl phosphate => beta-GlcNAc-P-undecaprenol. UDP-N-acetyl-D-glucosamine + di-trans,poly-cis-Undecaprenyl phosphate <=> UDP + beta-GlcNAc-P-undecaprenol (R12808). Catalysed by lipoteichoic acid polyisoprenyl-phosphate beta-N-acetylglucosaminyltransferase: DPQ26_30140.
beta-GlcNAc-P-undecaprenol + Polyglycerolphosphate lipoteichoic acid => (DAG)1 (Glc)2 (GlcNAc)1 (Gro)2 (*)1 (P)2. n beta-GlcNAc-P-undecaprenol + Polyglycerolphosphate lipoteichoic acid <=> n di-trans,poly-cis-Undecaprenyl phosphate + G13185 (R12811). Catalysed by lipoteichoic acid glycosylation protein: DPQ26_30135.
D-Alanine + (DAG)1 (Glc)2 (GlcNAc)1 (Gro)2 (*)1 (P)2 => (Ala)1 (DAG)1 (Glc)2 (GlcNAc)1 (Gro)2 (*)1 (P)2. ATP + D-Alanine + G13185 <=> AMP + Diphosphate + G13186 (R12812, EC 6.1.1.13). Catalysed by D-alanine--poly(phosphoribitol) ligase subunit 1: DPQ26_07295; membrane protein involved in D-alanine export: dltB (DPQ26_07290); D-alanine transfer protein: dltD (DPQ26_07280), dltD (DPQ26_15660); D-alanine--poly(phosphoribitol) ligase subunit 2: DPQ26_07285.
D-Alanine + (DAG)1 (Gal)2 (Glc)1 (Gro)2 (*)1 (P)2 => (Ala)1 (DAG)1 (Gal)2 (Glc)1 (Gro)2 (*)1 (P)2. ATP + D-Alanine + G13192 <=> AMP + Diphosphate + G13193 (R12904, EC 6.1.1.13). Catalysed by D-alanine--poly(phosphoribitol) ligase subunit 1: DPQ26_07295; membrane protein involved in D-alanine export: dltB; D-alanine transfer protein: dltD; D-alanine--poly(phosphoribitol) ligase subunit 2: DPQ26_07285.
UDP-N-acetyl-D-glucosamine + di-trans,poly-cis-Undecaprenyl phosphate => N-Acetyl-alpha-D-glucosaminyl-diphospho-ditrans,octacis-undecaprenol. UDP-N-acetyl-D-glucosamine + di-trans,poly-cis-Undecaprenyl phosphate <=> N-Acetyl-alpha-D-glucosaminyl-diphospho-ditrans,octacis-undecaprenol + UMP (R12859, EC 2.7.8.33). Catalysed by UDP-GlcNAc:undecaprenyl-phosphate/decaprenyl-phosphate GlcNAc-1-phosphate transferase: DPQ26_28940.
N-Acetyl-alpha-D-glucosaminyl-diphospho-ditrans,octacis-undecaprenol + UDP-N-acetyl-D-mannosamine => N-Acetyl-beta-D-mannosaminyl-(1->4)-N-acetyl-alpha-D-glucosaminyl-diphospho-ditrans,octacis-undecaprenol. UDP-N-acetyl-D-mannosamine + N-Acetyl-alpha-D-glucosaminyl-diphospho-ditrans,octacis-undecaprenol <=> N-Acetyl-beta-D-mannosaminyl-(1->4)-N-acetyl-alpha-D-glucosaminyl-diphospho-ditrans,octacis-undecaprenol + UDP (R06129, EC 2.4.1.187). Catalysed by N-acetylglucosaminyldiphosphoundecaprenol N-acetyl-beta-D-mannosaminyltransferase: DPQ26_15760, DPQ26_30075.
D-Alanine + alpha-Glycosylated WTA => (Ala)1 (Glc)1 (GlcNAc)1 (Gro)2 (ManNAc)1 (*)1 (P)2 (PP-Und)1. ATP + D-Alanine + alpha-Glycosylated WTA <=> AMP + Diphosphate + G13180 (R12863, EC 6.1.1.13). Catalysed by D-alanine--poly(phosphoribitol) ligase subunit 1: DPQ26_07295; membrane protein involved in D-alanine export: dltB; D-alanine transfer protein: dltD; D-alanine--poly(phosphoribitol) ligase subunit 2: DPQ26_07285.
D-Alanine + beta-Glycosylated WTA => (Ala)1 (Glc)1 (GlcNAc)1 (Gro)1 (ManNAc)1 (Rib-ol)2 (*)1 (P)3 (PP-Und)1. ATP + D-Alanine + beta-Glycosylated WTA <=> AMP + Diphosphate + G13171 (R12867, EC 6.1.1.13). Catalysed by D-alanine--poly(phosphoribitol) ligase subunit 1: DPQ26_07295; membrane protein involved in D-alanine export: dltB; D-alanine transfer protein: dltD; D-alanine--poly(phosphoribitol) ligase subunit 2: DPQ26_07285.
D-Alanine + alpha-O-GlcNAcylated WTA => (Ala)1 (GlcNAc)2 (Gro)2 (ManNAc)1 (Rib-ol)1 (*)1 (P)3 (PP-Und)1. ATP + D-Alanine + alpha-O-GlcNAcylated WTA <=> AMP + Diphosphate + G13175 (R12871, EC 6.1.1.13). Catalysed by D-alanine--poly(phosphoribitol) ligase subunit 1: DPQ26_07295; membrane protein involved in D-alanine export: dltB; D-alanine transfer protein: dltD; D-alanine--poly(phosphoribitol) ligase subunit 2: DPQ26_07285.
D-Alanine + beta-O-GlcNAcylated WTA => (Ala)1 (GlcNAc)2 (Gro)2 (ManNAc)1 (Rib-ol)1 (*)1 (P)3 (PP-Und)1. ATP + D-Alanine + beta-O-GlcNAcylated WTA <=> AMP + Diphosphate + G13177 (R12873, EC 6.1.1.13). Catalysed by D-alanine--poly(phosphoribitol) ligase subunit 1: DPQ26_07295; membrane protein involved in D-alanine export: dltB; D-alanine transfer protein: dltD; D-alanine--poly(phosphoribitol) ligase subunit 2: DPQ26_07285.
D-Alanine + (GlcNAc)2 (Gro)2 (ManNAc)1 (Rib-ol)1 (*)1 (P)3 (PP-Und)1 => (Ala)1 (GlcNAc)2 (Gro)2 (ManNAc)1 (Rib-ol)1 (*)1 (P)3 (PP-Und)1. ATP + D-Alanine + G13178 <=> AMP + Diphosphate + G13179 (R12875, EC 6.1.1.13). Catalysed by D-alanine--poly(phosphoribitol) ligase subunit 1: DPQ26_07295; membrane protein involved in D-alanine export: dltB; D-alanine transfer protein: dltD; D-alanine--poly(phosphoribitol) ligase subunit 2: DPQ26_07285.
UDP-N-acetyl-alpha-D-glucosamine => UDP-2-acetamido-4-dehydro-2,6-dideoxyglucose. UDP-N-acetyl-alpha-D-glucosamine <=> UDP-2-acetamido-4-dehydro-2,6-dideoxyglucose + H2O (R10266, EC 4.2.1.135). Catalysed by UDP-N-acetylglucosamine 4,6-dehydratase: DPQ26_29330.
UDP-D-glucose + 1,2-Diacyl-sn-glycerol => beta-Glc-DAG. UDP-D-glucose + 1,2-Diacyl-sn-glycerol <=> UDP + beta-Glc-DAG (R12898, EC 2.4.1.315). Catalysed by processive 1,2-diacylglycerol beta-glucosyltransferase: DPQ26_02810.
UDP-D-glucose + beta-Glc-DAG => Glc2-DAG. UDP-D-glucose + beta-Glc-DAG <=> UDP + Glc2-DAG (R12899, EC 2.4.1.315). Catalysed by processive 1,2-diacylglycerol beta-glucosyltransferase: DPQ26_02810.
Phosphatidylglycerol + Glc2-DAG => GroP-Glc2DAG. Phosphatidylglycerol + Glc2-DAG <=> 1,2-Diacyl-sn-glycerol + GroP-Glc2DAG (R12900, EC 2.7.8.20). Catalysed by lipoteichoic acid synthase: DPQ26_07505, DPQ26_16085, DPQ26_21710, DPQ26_29100.
Phosphatidylglycerol + GroP-Glc2DAG => Polyglycerolphosphate lipoteichoic acid. n Phosphatidylglycerol + GroP-Glc2DAG <=> n 1,2-Diacyl-sn-glycerol + Polyglycerolphosphate lipoteichoic acid (R12901). Catalysed by lipoteichoic acid synthase: DPQ26_07505, DPQ26_16085, DPQ26_21710, DPQ26_29100.
Phosphatidylglycerol + GroP-Gal-Glc-DAG => Polyglycerolphosphate lipoteichoic acid. n Phosphatidylglycerol + GroP-Gal-Glc-DAG <=> n 1,2-Diacyl-sn-glycerol + Polyglycerolphosphate lipoteichoic acid (R12813). Catalysed by lipoteichoic acid synthase: DPQ26_07505, DPQ26_16085, DPQ26_21710, DPQ26_29100.

## Other genes on the map
DPQ26_03335: LytR family transcriptional regulator [K01005; EC 2.7.8.-]
DPQ26_04235: LytR family transcriptional regulator [K01005; EC 2.7.8.-]
DPQ26_09980: LytR family transcriptional regulator [K01005; EC 2.7.8.-]
DPQ26_20770: LytR family transcriptional regulator [K01005; EC 2.7.8.-]
DPQ26_28925: LytR family transcriptional regulator [K01005; EC 2.7.8.-]
DPQ26_29255: LytR family transcriptional regulator [K01005; EC 2.7.8.-]

Name of this pathway: Teichoic acid biosynthesis - Bacillus sp. E25
KEGG pathway baez00552
Class: Metabolism > Glycan biosynthesis and metabolism
